One subsystem of filtered-Reactions.tbl (DriesClose/Validation-PaRMMoSaHN), a genome-scale metabolic model of an organism or community that the file does not name: 7 reactions and 3 genes.

1. L-Cysteine hydrogen-sulfide-lyase (deaminating; pyruvate-forming), EC 4.4.1.1, 4.2.1.15
   H2O + L-Cysteine → H+ + Pyruvate + NH3 + H2S  (cytosol)
   Genes: EABAIN_00305 or EABAIN_04230 or EABAIN_10765

2. L-Cystine L-Cysteine-lyase (deaminating), EC 4.4.1.1, 4.2.1.15
   H2O + L-Cystine ⇌ Pyruvate + NH3 + Thiocysteine  (cytosol)
   Genes: EABAIN_00305 or EABAIN_04230 or EABAIN_10765

3. Cystathionine L-homocysteine-lyase (deaminating), EC 4.4.1.13, 4.4.1.6, 4.4.1.8
   H2O + Cystathionine → Pyruvate + NH3 + Homocysteine  (cytosol)
   Genes: EABAIN_00305 or EABAIN_04230

4. Selenocystathionine L-homocysteine-lyase (deaminating), EC 4.4.1.13, 4.4.1.6, 4.4.1.8
   H2O + Selenocystathionine → Pyruvate + NH3 + Selenohomocysteine  (cytosol)
   Genes: EABAIN_00305 or EABAIN_04230

5. S-Alkyl-L-cysteine alkylthiol-lyase (deaminating), EC 4.4.1.13, 4.4.1.6, 4.4.1.8
   H2O + H+ + S-Alkyl-L-cysteine → Pyruvate + NH3 + Alkyl thiol  (cytosol)
   Genes: EABAIN_00305 or EABAIN_04230

6. RS-CH2-CH(NH3+)COO- thiol-lyase (deaminating), EC 4.4.1.13, 4.4.1.6, 4.4.1.8
   H2O + H+ + S-Aryl-L-cysteine → Pyruvate + NH3 + RSH  (cytosol)
   Genes: EABAIN_00305 or EABAIN_04230

7. L-cystathionine L-homocysteine-lyase (deaminating; pyruvate-forming), EC 4.4.1.13, 4.4.1.6, 4.4.1.8
   H2O + (2R)-2-azaniumyl-4-{[(2R)-2-azaniumyl-2-carboxylatoethyl]sulfanyl}butanoate → Pyruvate + NH3 + Homocysteine  (cytosol)
   Genes: EABAIN_00305 or EABAIN_04230

Genes: EABAIN_00305, EABAIN_04230, EABAIN_10765

Subsystem: glucosinolate biosynthesis from pentahomomethionine